One subsystem of SRR9220050.asm1 (Gibbons-Lab/2021_microbiome_course_data), a genome-scale metabolic model of an organism or community that the file does not name: 3 reactions and 1 gene.
The model file names no subsystems; reactions are grouped by the subsystem or pathway that their identifiers have in BiGG, VMH, KEGG or MetaCyc, so a group may be only a fragment of its pathway.

1. 2 aminoethylphosphonate pyruvate transaminase
   2-Aminoethylphosphonate + Pyruvate <-> L-Alanine + Phosphonoacetaldehyde + H+  (cytosol)

2. Phosphonoaldehyde dehydrogenase   NADH
   NADH + O2 + Phosphonoacetaldehyde <-> H2O + NAD+ + Phosphonoacetate  (cytosol)

3. Phosphonoacetate hydrolase
   H2O + Phosphonoacetate -> Acetate + Phosphate  (cytosol)
   Genes: k141_53_93

Subsystem: Phosphonate and phosphinate metabolism